One subsystem of Path2Models BMID000000142124, a genome-scale metabolic model of Chlamydia psittaci CP3: 4 reactions and 6 genes.
The model assigns no subsystems; reactions are grouped by the KEGG pathway of their KEGG reaction, so a group may be only a fragment of its pathway. Arrows are two-way because the pipeline did not curate directions.

reaction | equation | compartment | EC | gene rule | PMID
L-cysteine:[ThiI] sulfurtransferase | L-cysteine zwitterion + [Enzyme]-cysteine ⇌ L-alanine zwitterion + [Enzyme]-S-sulfanylcysteine | intracellular | 2.8.1.7 | B711_0068 or B711_0463 or B711_1032 | -
ATP:4-methyl-5-(2-hydroxyethyl)-thiazole 2-phosphotransferase | H(+) + ADP + 4-methyl-5-(2-phosphonatooxyethyl)thiazole(2-) ⇌ ATP + 5-(2-hydroxyethyl)-4-methylthiazole | intracellular | 2.7.1.50 | B711_0238 | -
2-methyl-4-amino-5-hydroxymethylpyrimidine-diphosphate:4-methyl-5-(2-phosphoethyl)-thiazole 2-methyl-4-aminopyridine-5-methenyltransferase | H(+) + 2-Methyl-4-amino-5-hydroxymethylpyrimidine diphosphate + 4-methyl-5-(2-phosphonatooxyethyl)thiazole(2-) ⇌ diphosphate(3-) + thiamine(1+) monophosphate(2-) | intracellular | 2.5.1.3 | B711_0237 | -
1-Deoxy-D-xylulose-5-phosphate pyruvate-lyase (carboxylating) | H(+) + pyruvate + D-glyceraldehyde 3-phosphate ⇌ CO(2) + 1-deoxy-D-xylulose 5-phosphate(2-) | intracellular | 2.2.1.7 | B711_0359 | -

Subsystem: Thiamine metabolism